Cardiolipin Biosynthesis CL(20:2(11Z,14Z)/16:1(9Z)/18:0/22:5(4Z,7Z,10Z,13Z,16Z)) (SMP0661392)

Organism: Rattus norvegicus
Category: Metabolite Pathway / Metabolic
Propagated by homology from SMP0220859

Description
Cardiolipin (CL) is an important component of the inner mitochondrial membrane where it constitutes about 20% of the total lipid composition. It is essential for the optimal function of numerous enzymes that are involved in mitochondrial energy metabolism (Wikipedia). Cardiolipin biosynthesis occurs mainly in the mitochondria, but there also exists an alternative synthesis route for CDP-diacylglycerol that takes place in the endoplasmic reticulum. This second route may supplement this pathway. All membrane-localized enzymes are coloured dark green in the image. First, dihydroxyacetone phosphate (or glycerone phosphate) from glycolysis is used by the cytosolic enzyme glycerol-3-phosphate dehydrogenase [NAD(+)] to synthesize sn-glycerol 3-phosphate. Second, the mitochondrial outer membrane enzyme glycerol-3-phosphate acyltransferase esterifies an acyl-group to the sn-1 position of sn-glycerol 3-phosphate to form 1-acyl-sn-glycerol 3-phosphate (lysophosphatidic acid or LPA). Third, the enzyme 1-acyl-sn-glycerol-3-phosphate acyltransferase converts LPA into phosphatidic acid (PA or 1,2-diacyl-sn-glycerol 3-phosphate) by esterifying an acyl-group to the sn-2 position of the glycerol backbone. PA is then transferred to the inner mitochondrial membrane to continue cardiolipin synthesis. Fourth, magnesium-dependent phosphatidate cytidylyltransferase catalyzes the conversion of PA into CDP-diacylglycerol. Fifth, CDP-diacylglycerol--glycerol-3-phosphate 3-phosphatidyltransferase synthesizes phosphatidylglycerophosphate (PGP). Sixth, phosphatidylglycerophosphatase and protein-tyrosine phosphatase dephosphorylates PGP to form phosphatidylglycerol (PG). Last, cardiolipin synthase catalyzes the synthesis of cardiolipin by transferring a phosphatidyl group from a second CDP-diacylglycerol to PG. It requires a divalent metal cation cofactor.

References
PMID 15057822, PMID 22673903, PMID 15489334, PMID 15632090